A KEGG organism pathway
Organism: Campylobacter jejuni subsp. jejuni 00-2544 (Prokaryotes > Bacteria > Campylobacterota > Campylobacter)
Derived from the reference map by orthology, which does not show that the pathway is active here.

Reaction sequence 1:
1. Oxaloacetate + Acetyl-CoA <=> Citrate. Citrate + CoA <=> Acetyl-CoA + H2O + Oxaloacetate (R00351, EC 2.3.3.1). Catalysed by citrate synthase: N755_01711.
2. Citrate <=> Isocitrate. Citrate <=> cis-Aconitate + H2O (R01325, EC 4.2.1.3). Catalysed by aconitate hydratase 2 / 2-methylisocitrate dehydratase: N755_00852. Then: Isocitrate <=> cis-Aconitate + H2O (R01900, EC 4.2.1.3). Catalysed by aconitate hydratase 2 / 2-methylisocitrate dehydratase: N755_00852. Alternatively: Citrate <=> Isocitrate (R01324, EC 4.2.1.3). Catalysed by aconitate hydratase 2 / 2-methylisocitrate dehydratase: N755_00852.
3. Isocitrate => 2-Oxoglutarate. Isocitrate + NADP+ <=> Oxalosuccinate + NADPH + H+ (R01899, EC 1.1.1.42). Catalysed by isocitrate dehydrogenase: N755_00564. Then: Oxalosuccinate <=> 2-Oxoglutarate + CO2 (R00268, EC 1.1.1.42). Catalysed by isocitrate dehydrogenase: N755_00564. Alternatively: Isocitrate + NADP+ <=> 2-Oxoglutarate + CO2 + NADPH + H+ (R00267, EC 1.1.1.42). Catalysed by isocitrate dehydrogenase: N755_00564.

Reaction sequence 2 (genes listed for only part of it):
1. Acetyl-CoA + Oxaloacetate <=> Citrate. Reaction R00351 (N755_01711), as in step 1 of reaction sequence 1.
2. Citrate <=> Isocitrate. Reaction R01325 (N755_00852), as in step 2 of reaction sequence 1. Then: Reaction R01900 (N755_00852), as in step 2 of reaction sequence 1. Alternatively: Reaction R01324 (N755_00852), as in step 2 of reaction sequence 1.
3. Isocitrate => 2-Oxoglutarate. Reaction R01899 (N755_00564), as in step 3 of reaction sequence 1. Then: Reaction R00268 (N755_00564), as in step 3 of reaction sequence 1. Alternatively: Reaction R00267 (N755_00564), as in step 3 of reaction sequence 1.
4. 2-Oxoglutarate + Enzyme N6-(lipoyl)lysine => [Dihydrolipoyllysine-residue succinyltransferase] S-succinyldihydrolipoyllysine. Reaction R00621 then R03316 or R01700. No gene is listed for this step.
5. [Dihydrolipoyllysine-residue succinyltransferase] S-succinyldihydrolipoyllysine <=> Succinyl-CoA + Enzyme N6-(dihydrolipoyl)lysine. Reaction R02570. No gene is listed for this step.
6. Enzyme N6-(dihydrolipoyl)lysine <=> Enzyme N6-(lipoyl)lysine. Reaction R07618. No gene is listed for this step.
  Alternative to steps 4-5: 2-Oxoglutarate <=> Succinyl-CoA. 2 Reduced ferredoxin + Succinyl-CoA + CO2 + 2 H+ <=> 2 Oxidized ferredoxin + 2-Oxoglutarate + CoA (R01197, EC 1.2.7.11, 1.2.7.3). Catalysed by 2-oxoglutarate/2-oxoacid ferredoxin oxidoreductase subunit alpha: N755_00569; 2-oxoglutarate/2-oxoacid ferredoxin oxidoreductase subunit beta: N755_00570; 2-oxoglutarate ferredoxin oxidoreductase subunit delta: oorD (N755_00568); 2-oxoglutarate ferredoxin oxidoreductase subunit gamma: oorC (N755_00571).
7. Succinyl-CoA <=> Succinate. ATP + Succinate + CoA <=> ADP + Orthophosphate + Succinyl-CoA (R00405, EC 6.2.1.5). Catalysed by succinyl-CoA synthetase alpha subunit: N755_00567; succinyl-CoA synthetase beta subunit: sucC (N755_00566).
8. Succinate <=> Fumarate. Quinone + Succinate <=> Hydroquinone + Fumarate (R02164, EC 1.3.5.1). Catalysed by succinate dehydrogenase flavoprotein subunit: N755_01955; succinate dehydrogenase iron-sulfur subunit: N755_00468; succinate dehydrogenase cytochrome b subunit: N755_00469; succinate dehydrogenase iron-sulfur subunit: frdB (N755_00443); succinate dehydrogenase subunit C: N755_00440.
9. Fumarate <=> (S)-Malate. (S)-Malate <=> Fumarate + H2O (R01082, EC 4.2.1.2). Catalysed by fumarate hydratase, class II: fumC (N755_01397).
10. (S)-Malate => Oxaloacetate. (S)-Malate + NAD+ <=> Oxaloacetate + NADH + H+ (R00342, EC 1.1.1.37). Catalysed by malate dehydrogenase: N755_00565. Alternatively: (S)-Malate + Quinone <=> Oxaloacetate + Hydroquinone (R00361, EC 1.1.5.4). Catalysed by malate dehydrogenase (quinone): N755_00426.

Further reactions:
  Pyruvate <=> Acetyl-CoA. 2 Reduced ferredoxin + Acetyl-CoA + CO2 + 2 H+ <=> 2 Oxidized ferredoxin + Pyruvate + CoA (R01196, EC 1.2.7.1, 1.2.7.11). Catalysed by 2-oxoglutarate/2-oxoacid ferredoxin oxidoreductase subunit alpha: N755_00569; 2-oxoglutarate/2-oxoacid ferredoxin oxidoreductase subunit beta: N755_00570; pyruvate-ferredoxin/flavodoxin oxidoreductase: N755_01509.
  Oxaloacetate => Phosphoenolpyruvate. ATP + Oxaloacetate <=> ADP + Phosphoenolpyruvate + CO2 (R00341, EC 4.1.1.49). Catalysed by phosphoenolpyruvate carboxykinase (ATP): N755_00939.
  Pyruvate => Oxaloacetate. ATP + Pyruvate + HCO3- <=> ADP + Orthophosphate + Oxaloacetate (R00344, EC 6.4.1.1). Catalysed by pyruvate carboxylase subunit A: N755_01043; pyruvate carboxylase subunit B: N755_00940.

Compounds on the reference map, across all species:
Pyruvate; Acetyl-CoA; 2-Oxoglutarate; Oxaloacetate; Succinate; Thiamin diphosphate; Phosphoenolpyruvate; Succinyl-CoA; Fumarate; (S)-Malate; Citrate; Isocitrate; cis-Aconitate; 2-(alpha-Hydroxyethyl)thiamine diphosphate; Oxalosuccinate; 3-Carboxy-1-hydroxypropyl-ThPP; Enzyme N6-(lipoyl)lysine; Enzyme N6-(dihydrolipoyl)lysine; [Dihydrolipoyllysine-residue succinyltransferase] S-succinyldihydrolipoyllysine; [Dihydrolipoyllysine-residue acetyltransferase] S-acetyldihydrolipoyllysine

The pathway described above: Citrate cycle (TCA cycle) - Campylobacter jejuni subsp. jejuni 00-2544
KEGG pathway cjen00020
Class: Metabolism > Carbohydrate metabolism

The citrate cycle (TCA cycle, Krebs cycle) is an important aerobic pathway for the final steps of the oxidation of carbohydrates and fatty acids. The cycle starts with acetyl-CoA, the activated form of acetate, derived from glycolysis and pyruvate oxidation for carbohydrates and from beta oxidation of fatty acids. The two-carbon acetyl group in acetyl-CoA is transferred to the four-carbon compound of oxaloacetate to form the six-carbon compound of citrate. In a series of reactions two carbons in citrate are oxidized to CO2 and the reaction pathway supplies NADH for use in the oxidative phosphorylation and other metabolic processes. The pathway also supplies important precursor metabolites including 2-oxoglutarate. At the end of the cycle the remaining four-carbon part is transformed back to oxaloacetate. According to the genome sequence data, many organisms seem to lack genes for the full cycle, but contain genes for specific segments.

Modules complete in this genome:
  Citrate cycle, first carbon oxidation, oxaloacetate => 2-oxoglutarate (M00010)
  Gluconeogenesis, oxaloacetate => fructose-6P (M00003)
  Pyruvate oxidation, pyruvate => acetyl-CoA (M00307)

Related pathways:
  Glycolysis / Gluconeogenesis; Fatty acid biosynthesis; Oxidative phosphorylation; Arginine biosynthesis; Alanine, aspartate and glutamate metabolism; Valine, leucine and isoleucine degradation; Tyrosine metabolism; D-Amino acid metabolism; Glyoxylate and dicarboxylate metabolism
